Cardiolipin Biosynthesis CL(12:0/14:0/15:0/a-25:0) (SMP0189961)

Organism: Homo sapiens
Category: Metabolite Pathway / Metabolic

Description
Cardiolipin (CL) is an important component of the inner mitochondrial membrane where it constitutes about 20% of the total lipid composition. It is essential for the optimal function of numerous enzymes that are involved in mitochondrial energy metabolism (Wikipedia). Cardiolipin biosynthesis occurs mainly in the mitochondria, but there also exists an alternative synthesis route for CDP-diacylglycerol that takes place in the endoplasmic reticulum. This second route may supplement this pathway. All membrane-localized enzymes are coloured dark green in the image. First, dihydroxyacetone phosphate (or glycerone phosphate) from glycolysis is used by the cytosolic enzyme glycerol-3-phosphate dehydrogenase [NAD(+)] to synthesize sn-glycerol 3-phosphate. Second, the mitochondrial outer membrane enzyme glycerol-3-phosphate acyltransferase esterifies an acyl-group to the sn-1 position of sn-glycerol 3-phosphate to form 1-acyl-sn-glycerol 3-phosphate (lysophosphatidic acid or LPA). Third, the enzyme 1-acyl-sn-glycerol-3-phosphate acyltransferase converts LPA into phosphatidic acid (PA or 1,2-diacyl-sn-glycerol 3-phosphate) by esterifying an acyl-group to the sn-2 position of the glycerol backbone. PA is then transferred to the inner mitochondrial membrane to continue cardiolipin synthesis. Fourth, magnesium-dependent phosphatidate cytidylyltransferase catalyzes the conversion of PA into CDP-diacylglycerol. Fifth, CDP-diacylglycerol--glycerol-3-phosphate 3-phosphatidyltransferase synthesizes phosphatidylglycerophosphate (PGP). Sixth, phosphatidylglycerophosphatase and protein-tyrosine phosphatase dephosphorylates PGP to form phosphatidylglycerol (PG). Last, cardiolipin synthase catalyzes the synthesis of cardiolipin by transferring a phosphatidyl group from a second CDP-diacylglycerol to PG. It requires a divalent metal cation cofactor.

References
PMID 16678169, PMID 21173190, PMID 22409430, PMID 18238778, PMID 24549054, PMID 7772607, PMID 14702039, PMID 17974005